Pathway: ABC transporters - Lysobacter sp. CW239
KEGG pathway lyw02010
Organism: Lysobacter sp. CW239 (Prokaryotes > Bacteria > other Gammaproteobacteria > Lysobacter)
Genes are placed on KEGG's reference pathway by orthology. The organism may not use every step.
Only part of this genome's gene assignments is listed here.
Class: Environmental Information Processing > Membrane transport

[Interactions and regulation (reference wiring, genes placed by orthology)]
Orthophosphate is linked to the complex of pstA + pstC + pstS (relation type not given).
Lipopolysaccharide is linked to H2514_01505 [wzm] (relation type not given).
L-Glutamate/L-Aspartate is linked to H2514_00815 [gltJ] (relation type not given).
Molybdate is linked to modA (relation type not given).
Lipopolysaccharide is linked to the complex of lptB + lptG + lptF (relation type not given).
Heme is linked to the complex of ccmA + ccmB (relation type not given).

[Genes]
modA (H2514_04975): molybdate transport system substrate-binding protein [K02020]
pstC (H2514_04720): phosphate transport system permease protein [K02037]
pstA (H2514_04715): phosphate transport system permease protein [K02038]
pstS (H2514_04725): phosphate transport system substrate-binding protein [K02040]
pstS (H2514_04735): phosphate transport system substrate-binding protein [K02040]
ccmA (H2514_06255): heme exporter protein A [K02193; EC 7.6.2.5]
ccmB (H2514_06250): heme exporter protein B [K02194]
ccmD (H2514_06240): heme exporter protein D [K02196]
lptB (H2514_09740): lipopolysaccharide export system ATP-binding protein [K06861; EC 7.5.2.5]
lptF (H2514_01655): lipopolysaccharide export system permease protein [K07091]
H2514_01505: ABC transporter permease [K09690]
ftsE (H2514_00565): cell division transport system ATP-binding protein [K09812]
H2514_00815: amino acid ABC transporter permease [K10003]
msbA (H2514_08195): lipid A export permease/ATP-binding protein MsbA [K11085; EC 7.5.2.6]
lptG (H2514_01650): lipopolysaccharide export system permease protein [K11720]
